Empty model structure (qLSLab/integrate): Reactions with no subsystem
Organism: Homo sapiens
53 reactions and 39 genes.

reaction | equation | compartment | EC | gene rule | PMID
r0408: SBPase | ATPc + sedoheptulose7phosphatec => sedoheptulose1_7bisphosphatec + ADPc + Hc | cytosol | - | PFKP or PFKL or PFKM | -
r0407: ALDO1 | sedoheptulose1_7bisphosphatec => DHAPc + erythrose4phosphatec | cytosol | - | ALDOC or ALDOB or ALDOA | -
RNDR1: RRM2B2 | ADPc => dADPc + H2Oc | cytosol | - | RRM1 and (RRM2B or RRM2) | -
IMPDH2 | H2Oc + IMPc + NADc => Hc + NADHc + xanthosine5Pc | cytosol | - | IMPDH1 or IMPDH2 | -
MetSynthesis | 4methylthio2oxobutanoicacidc + glutaminec + 2 Hc => glutamatec + methioninec | cytosol | - | - | -
Biomass | 0.505626 alaninec + 0.35926 argininec + 0.279425 asparaginec + 0.352607 aspartatec + 0.325996 glutaminec + 0.385872 glutamatec + 0.538891 glycinec + 0.412484 prolinec + 0.392525 serinec + 0.153018 methioninec + 0.31269 threoninec + 0.013306 tryptophanc + 0.126406 histidinec + 0.592114 lysinec + 0.352607 valinec + 0.545544 leucinec + 0.286078 isoleucinec + 0.259466 phenylalaninec + 0.159671 tyrosinec + 0.046571 cysteinec + 0.013183 dATPc + 0.009442 dCTPc + 0.009898 dGTPc + 0.013091 dTTPc + 0.039036 CTPc + 0.036117 GTPc + 0.053446 UTPc + 20.7045 ATPc + 20.6508 H2Oc + 0.275194 glucose6phosphatec + 0.020401 cholesterolc + 0.271039 palmitatec => biomassc + 20.6508 ADPc + 20.6508 Pic + 20.6508 Hc | cytosol | - | - | -
r0691 | acetoacetylACPc + Hc + NADPHc => R_3_hydroxybutanoyl_ACP + NADPc | cytosol | - | FASN | -
r0681 | R_3_hydroxybutanoyl_ACP => but_2_enoyl_ACP + H2Oc | cytosol | - | FASN | -
r0682 | Hc + NADPHc + but_2_enoyl_ACP => butyryl_ACP + NADPc | cytosol | - | FASN | -
r0760 | malonylACPc + butyryl_ACP => 3_oxohexanoyl_ACP + CO2c + ACPc | cytosol | - | FASN | -
r0761 | Hc + NADPHc + 3_oxohexanoyl_ACP => D_3_hydroxyhexanoyl_ACP + NADPc | cytosol | - | FASN | -
r0762 | D_3_hydroxyhexanoyl_ACP => 2E_hexenoyl_ACP + H2Oc | cytosol | - | FASN | -
r0763 | Hc + NADPHc + 2E_hexenoyl_ACP => hexanoyl_ACP + NADPc | cytosol | - | FASN | -
r0764 | malonylACPc + hexanoyl_ACP => 3_oxooctanoyl_ACP + CO2c + ACPc | cytosol | - | FASN | -
r0694 | Hc + NADPHc + 3_oxooctanoyl_ACP => R_3_hydroxyoctanoyl_ACP + NADPc | cytosol | - | FASN | -
r0695 | R_3_hydroxyoctanoyl_ACP => 2E_octenoyl_ACP + H2Oc | cytosol | - | FASN | -
r0765 | Hc + NADPHc + 2E_octenoyl_ACP => octanoyl_ACP + NADPc | cytosol | - | FASN | -
r0766 | malonylACPc + octanoyl_ACP => 3_oxodecanoyl_ACP + CO2c + ACPc | cytosol | - | FASN | -
r0692 | Hc + NADPHc + 3_oxodecanoyl_ACP => R_3_hydroxydecanoyl_ACP + NADPc | cytosol | - | FASN | -
r0693 | R_3_hydroxydecanoyl_ACP => 2E_decenoyl_ACP + H2Oc | cytosol | - | FASN | -
r0767 | Hc + NADPHc + 2E_decenoyl_ACP => decanoyl_ACP + NADPc | cytosol | - | FASN | -
r0768 | malonylACPc + decanoyl_ACP => 3_oxododecanoyl_ACP + CO2c + ACPc | cytosol | - | FASN | -
r0769 | Hc + NADPHc + 3_oxododecanoyl_ACP => D_3_hydroxydodecanoyl_ACP + NADPc | cytosol | - | FASN | -
r0770 | D_3_hydroxydodecanoyl_ACP => 2E_dodecenoyl_ACP + H2Oc | cytosol | - | FASN | -
r0712 | Hc + NADPHc + 2E_dodecenoyl_ACP => dodecanoyl_ACP + NADPc | cytosol | - | FASN | -
r0713 | malonylACPc + dodecanoyl_ACP => 3_oxotetradecanoyl_ACP + CO2c + ACPc | cytosol | - | FASN | -
r0701 | Hc + NADPHc + 3_oxotetradecanoyl_ACP => HMA + NADPc | cytosol | - | FASN | -
r0702 | HMA => 2E_tetradecenoyl_ACP + H2Oc | cytosol | - | FASN | -
r0771 | Hc + NADPHc + 2E_tetradecenoyl_ACP => tetradecanoyl_ACP + NADPc | cytosol | - | FASN | -
r0772 | malonylACPc + tetradecanoyl_ACP => 3_oxohexadecanoyl_ACP + CO2c + ACPc | cytosol | - | FASN | -
r0696 | Hc + NADPHc + 3_oxohexadecanoyl_ACP => R_3_hydroxypalmitoyl_ACP + NADPc | cytosol | - | FASN | -
r0697 | R_3_hydroxypalmitoyl_ACP => 2E_hexadecenoyl_ACP + H2Oc | cytosol | - | FASN | -
r0773 | Hc + NADPHc + 2E_hexadecenoyl_ACP => hexadecanoyl_ACP + NADPc | cytosol | - | FASN | -
ABUTH | hcarnc + H2Oc => 4aminobutyratec + histidinec | cytosol | - | AQP8 or MIP or AQP5 or AQP2 or AQP4 or AQP1 | -
r0465_1: HisAbutLigase | 4aminobutyratec + ATPc + histidinec => hcarnc + AMPc + 2 Hc + Ppic | cytosol | - | CARNS1 | -
bAlaSynthesis | csnc + 3 H2Oc + 3 Hc + NADPHc => bAlac + CO2c + NADPc + 2 NH3c | cytosol | - | - | -
CystineReductaseNADPH | cystinec + Hc + NADPHc => 2 cysteinec + NADPc | cytosol | - | TXNRD2 or TXNRD1 | -
CystineReductaseNADH | cystinec + Hc + NADHc => 2 cysteinec + NADc | cytosol | - | - | -
CystinePyruvate | cystinec + H2Oc => NH3c + pyruvatec | cytosol | - | - | -
FASN | ACPc + acetylCoAc => acetylACPc + CoAc | cytosol | - | FASN | -
AcetoacetylACPsynthesis | acetylACPc + malonylACPc => ACPc + acetoacetylACPc + CO2c | cytosol | - | FASN | -
MCAT | ACPc + malonylCoAc => CoAc + malonylACPc | cytosol | - | FASN | -
palmitateActivation | ATPc + CoAc + palmitatec => AMPc + Ppic + palmitoylCoAc | cytosol | - | ACSL4 or ACSL3 or ACSL1 or ACSL6 | -
carnitineAcylTransferaseI | carnitinec + palmitoylCoAc => CoAc + palmitoyl_carnitinec | cytosol | - | CPT1A or CPT1C or CPT1B | -
RNDR2: RRM2B1 | GDPc => dGDPc + H2Oc | cytosol | - | RRM1 and (RRM2B or RRM2) | -
RNDR4: RRM2B3 | UDPc => dUDPc + H2Oc | cytosol | - | RRM1 and (RRM2B or RRM2) | -
RNDR3: RRM2B4 | CDPc => dCDPc + H2Oc | cytosol | - | RRM1 and (RRM2B or RRM2) | -
PCC | ATPm + HCO3m + propCoAm => ADPm + Hm + mmalCoAm + Pim | mitochondrium | - | - | -
MMALH | mmalm + CoAm => H2Om + mmalCoAm | mitochondrium | - | - | -
betaOxidation | 7 CoAm + 7 FADm + 7 H2Om + 7 NADm + palmitoylCoAm => 8 acetylCoAm + 7 FADH2m + 7 Hm + 7 NADHm | mitochondrium | - | ACADVL and HADHA and ETFB and ACADL and ACADM and ECHS1 and HADHB and ETFA and ACOX1 and ACAA2 | -
carnitineAcylTransferaseII | CoAm + palmitoyl_carnitinem => carnitinem + palmitoylCoAm | mitochondrium | - | CPT2 | -
CystineGSH | cystinec + 2 GSHc => 2 cysteinec + GSSGc | cytosol | - | - | -
bBDH | 3hydroxybutanoatem + NADm => acetoacetatem + Hm + NADHm | mitochondrium | - | - | -